AGORA2 Erysipelotrichaceae nov ERR2230080: Thiamine metabolism
Organism: Erysipelotrichaceae nov ERR2230080
6 reactions and 6 genes.

1. thiazole phosphate synthesis
   ATP + L-cysteine + 1-deoxy-D-xylulose 5-phosphate + L-tyrosine => 4-Hydroxy-benzyl alcohol + 4-Methyl-5-(2-phosphoethyl)-thiazole + L-alanine + AMP + CO2 + H2O + H+ + Diphosphate  (cytosol)
   Genes: unknown genes and (ERR2230080.contigs.RAST.CDS.303 or ERR2230080.contigs.RAST.CDS.23)

2. Thiamin Pyrophosphokinase (Ec 2.7.6.2)
   ATP + Thiamin => AMP + H+ + Thiamine diphosphate  (cytosol)
   Genes: ERR2230080.contigs.RAST.CDS.2455

3. thiaminase, EC 3.5.99.2
   H2O + Thiamin => 4-Amino-5-hydroxymethyl-2-methylpyrimidine + 4-Methyl-5-(2-hydroxyethyl)-thiazole + H+  (cytosol)
   Genes: ERR2230080.contigs.RAST.CDS.1170

4. hydroxymethylpyrimidine kinase (ATP), EC 2.7.1.49
   4-Amino-5-hydroxymethyl-2-methylpyrimidine + ATP => 4-Amino-2-methyl-5-phosphomethylpyrimidine + ADP + H+  (cytosol)
   Genes: ERR2230080.contigs.RAST.CDS.1172

5. phosphomethylpyrimidine kinase, EC 2.7.4.7
   4-Amino-2-methyl-5-phosphomethylpyrimidine + ATP => 2-Methyl-4-amino-5-hydroxymethylpyrimidine diphosphate + ADP  (cytosol)
   Genes: ERR2230080.contigs.RAST.CDS.1172

6. hydroxyethylthiazole kinase, EC 2.7.1.50
   4-Methyl-5-(2-hydroxyethyl)-thiazole + ATP => 4-Methyl-5-(2-phosphoethyl)-thiazole + ADP + H+  (cytosol)
   Genes: ERR2230080.contigs.RAST.CDS.1171